One subsystem of Corynebacterium_glutamicum_ATCC_13032_SEED_model (yw595/SEED), a genome-scale metabolic model of Corynebacterium glutamicum ATCC 13032: 7 reactions and 11 genes.

reaction | equation | compartment | EC | gene rule | PMID
Shikimate:NADP+ 5-oxidoreductase | NADP + Shikimate <-> NADPH + H+ + 3-Dehydroshikimate | cytosol | 1.1.1.282 | (peg.1088) or (peg.2111) or (peg.457) | -
Phosphoenolpyruvate:D-erythrose-4-phosphate | H2O + Phosphoenolpyruvate + D-Erythrose4-phosphate -> Phosphate + H+ + DAHP | cytosol | 4.1.2.15 | (peg.1986) or (peg.874) or (peg.903) | -
2-Dehydro-3-deoxy-D-arabino-heptonate 7-phosphate phosphate-lyase | DAHP -> Phosphate + H+ + 5-Dehydroquinate | cytosol | 4.2.3.4 | peg.2103 | -
3-Dehydroquinate hydro-lyase | 5-Dehydroquinate -> H2O + 3-Dehydroshikimate | cytosol | 4.2.1.10 | peg.456 | -
ATP:shikimate 3-phosphotransferase | ATP + Shikimate <-> ADP + 3-phosphoshikimate | cytosol | 2.7.1.71 | peg.2104 | -
Phosphoenolpyruvate:3-phosphoshikimate | Phosphoenolpyruvate + 3-phosphoshikimate <-> Phosphate + H+ + 5-O--1-Carboxyvinyl-3-phosphoshikimate | cytosol | 2.5.1.19 | peg.638 | -
5-O-(1-Carboxyvinyl)-3-phosphoshikimate phosphate-lyase | 5-O--1-Carboxyvinyl-3-phosphoshikimate -> Phosphate + H+ + Chorismate | cytosol | 4.2.3.5 | peg.2105 | -

Genes: peg.1088, peg.2111, peg.457, peg.638, peg.2103, peg.456, peg.1986, peg.874, peg.903, peg.2105, peg.2104

Subsystem: Common Pathway For Synthesis of Aromatic Compounds (DAHP synthase to chorismate)